CDP-diacylglycerol biosynthesis II in an organism or community that the file does not name
Subsystem of GCA_003697165.2 (dienerlab/2026_strain_course), a genome-scale metabolic model of an organism or community that the file does not name. It holds 51 reactions and 7 genes.

1. sn-Glycerol-3-phosphate:NAD+ 2-oxidoreductase, EC 1.1.1.94
   H+ + NADH + Glycerone-phosphate => NAD + Glycerol-3-phosphate  (cytosol)
   Genes: CP033092_2_96
   KEGG R00842; MetaNetX MNXR99876

2. Acyl-CoA:sn-glycerol-3-phosphate 2-O-acyltransferase, EC 2.3.1.15
   Glycerol-3-phosphate + Acyl-CoA => CoA + 2-Acyl-sn-glycerol 3-phosphate  (cytosol)
   Genes: CP033092_2_4241 or CP033092_2_641
   KEGG R06872; MetaNetX MNXR110603

3. Acyl-CoA:2-acyl-sn-glycerol-3-phosphate O-acyltransferase, EC 2.3.1.51
   Acyl-CoA + 2-Acyl-sn-glycerol 3-phosphate => H+ + CoA + 1,2-diacyl-sn-glycerol 3-phosphate  (cytosol)
   Genes: CP033092_2_4424 or CP033092_2_689
   KEGG R02242; MetaNetX MNXR107401

4. CTP:phosphatidate cytidyltransferase, EC 2.7.7.41
   CTP + 1,2-diacyl-sn-glycerol 3-phosphate <=> PPi + H+ + CDP-diacylglycerol  (cytosol)
   Genes: CP033092_2_2422 or CP033092_2_3594
   KEGG R01799; MetaNetX MNXR107177

5. glycerol-3-phosphate acyltransferase (C12:0), EC 2.3.1.15
   Glycerol-3-phosphate + Dodecanoyl-ACP => ACP + 1-dodecanoyl-sn-glycerol 3-phosphate  (cytosol)
   Genes: CP033092_2_4241 or CP033092_2_641

6. 1-tetradecanoyl-sn-glycerol 3-phosphate O-acyltransferase (n-C14:0), EC 2.3.1.51
   H+ + Myristoyl-ACP + 1-tetradecanoyl-sn-glycerol 3-phosphate <=> ACP + 1,2-ditetradecanoyl-sn-glycerol 3-phosphate  (cytosol)
   Genes: CP033092_2_4424 or CP033092_2_689
   MetaNetX MNXR120588

7. glycerol-3-phosphate acyltransferase (C14:0), EC 2.3.1.15
   Glycerol-3-phosphate + Myristoyl-ACP <=> ACP + 1-tetradecanoyl-sn-glycerol 3-phosphate  (cytosol)
   Genes: CP033092_2_4241 or CP033092_2_641
   MetaNetX MNXR120583

8. myristoyl-1-acylglycerol-3-phosphate O-acyltransferase, EC 2.3.1.51
   H+ + Myristoyl-CoA + 1-tetradecanoyl-sn-glycerol 3-phosphate => CoA + 1,2-ditetradecanoyl-sn-glycerol 3-phosphate  (cytosol)
   Genes: CP033092_2_4424 or CP033092_2_689
   MetaNetX MNXR120587

9. CDP-diacylglycerol synthetase (n-C14:0), EC 2.7.7.41
   CTP + 1,2-ditetradecanoyl-sn-glycerol 3-phosphate => PPi + H+ + CDP-1,2-ditetradecanoylglycerol  (cytosol)
   Genes: CP033092_2_2422 or CP033092_2_3594

10. 1-tetradecanoyl-sn-glycerol 3-phosphate O-acyltransferase (n-C12:0), EC 2.3.1.51
   H+ + Dodecanoyl-ACP + 1-dodecanoyl-sn-glycerol 3-phosphate => ACP + 1,2-didodecanoyl-sn-glycerol 3-phosphate  (cytosol)
   Genes: CP033092_2_4424 or CP033092_2_689

11. CDP-diacylglycerol synthetase (n-C12:0), EC 2.7.7.41
   CTP + 1,2-didodecanoyl-sn-glycerol 3-phosphate => PPi + H+ + CDP-1,2-didodecanoylglycerol  (cytosol)
   Genes: CP033092_2_2422 or CP033092_2_3594

12. glycerol-3-phosphate acyltransferase (C14:1), EC 2.3.1.15
   H+ + Glycerol-3-phosphate + Tetradecenoyl-ACP => ACP + 1-tetradec-7-enoyl-sn-glycerol 3-phosphate  (cytosol)
   Genes: CP033092_2_4241 or CP033092_2_641

13. 1-tetradec-7-enoyl-sn-glycerol 3-phosphate O-acyltransferase (n-C14:1), EC 2.3.1.51
   Tetradecenoyl-ACP + 1-tetradec-7-enoyl-sn-glycerol 3-phosphate => ACP + 1,2-ditetradec-7-enoyl-sn-glycerol 3-phosphate  (cytosol)
   Genes: CP033092_2_4424 or CP033092_2_689

14. CDP-diacylglycerol synthetase (n-C14:1), EC 2.7.7.41
   CTP + 1,2-ditetradec-7-enoyl-sn-glycerol 3-phosphate => PPi + H+ + CDP-1,2-ditetradec-7-enoylglycerol  (cytosol)
   Genes: CP033092_2_2422 or CP033092_2_3594

15. glycerol-3-phosphate acyltransferase (C16:0), EC 2.3.1.15
   H+ + Glycerol-3-phosphate + Palmitoyl-ACP => ACP + 1-hexadecanoyl-sn-glycerol 3-phosphate  (cytosol)
   Genes: CP033092_2_4241 or CP033092_2_641

16. 1-hexadecanoyl-sn-glycerol 3-phosphate O-acyltransferase (n-C16:0), EC 2.3.1.51
   Palmitoyl-ACP + 1-hexadecanoyl-sn-glycerol 3-phosphate => ACP + 1,2-dihexadecanoyl-sn-glycerol 3-phosphate  (cytosol)
   Genes: CP033092_2_4424 or CP033092_2_689

17. CDP-diacylglycerol synthetase (n-C16:0), EC 2.7.7.41
   CTP + 1,2-dihexadecanoyl-sn-glycerol 3-phosphate => PPi + H+ + CDP-1,2-dihexadecanoylglycerol  (cytosol)
   Genes: CP033092_2_2422 or CP033092_2_3594

18. glycerol-3-phosphate: acyl-coa acyltransferase (16:0), EC 2.3.1.15
   CoA + 1-hexadecanoyl-sn-glycerol 3-phosphate => H+ + Glycerol-3-phosphate + Palmitoyl-CoA  (cytosol)
   Genes: CP033092_2_4241 or CP033092_2_641

19. glycerol-3-phosphate acyltransferase (C16:1), EC 2.3.1.15
   H+ + Glycerol-3-phosphate + Hexadecenoyl-ACP => ACP + 1-hexadec-9-enoyl-sn-glycerol 3-phosphate  (cytosol)
   Genes: CP033092_2_4241 or CP033092_2_641

20. 1-hexadec-7-enoyl-sn-glycerol 3-phosphate O-acyltransferase (n-C16:1), EC 2.3.1.51
   Hexadecenoyl-ACP + 1-hexadec-9-enoyl-sn-glycerol 3-phosphate => ACP + 1,2-dihexadec-9-enoyl-sn-glycerol 3-phosphate  (cytosol)
   Genes: CP033092_2_4424 or CP033092_2_689

21. CDP-diacylglycerol synthetase (n-C16:1), EC 2.7.7.41
   CTP + 1,2-dihexadec-9-enoyl-sn-glycerol 3-phosphate => PPi + H+ + CDP-1,2-dihexadec-9-enoylglycerol  (cytosol)
   Genes: CP033092_2_2422 or CP033092_2_3594

22. glycerol-3-phosphate acyltransferase (C18:0), EC 2.3.1.15
   Glycerol-3-phosphate + Octadecanoyl-ACP => ACP + 1-octadecanoyl-sn-glycerol 3-phosphate  (cytosol)
   Genes: CP033092_2_4241 or CP033092_2_641

23. 1-octadecanoyl-sn-glycerol 3-phosphate O-acyltransferase (n-C18:0), EC 2.3.1.51
   H+ + Octadecanoyl-ACP + 1-octadecanoyl-sn-glycerol 3-phosphate => ACP + 1,2-dioctadecanoyl-sn-glycerol 3-phosphate  (cytosol)
   Genes: CP033092_2_4424 or CP033092_2_689

24. CDP-diacylglycerol synthetase (n-C18:0), EC 2.7.7.41
   CTP + 1,2-dioctadecanoyl-sn-glycerol 3-phosphate => PPi + H+ + CDP-1,2-dioctadecanoylglycerol  (cytosol)
   Genes: CP033092_2_2422 or CP033092_2_3594

25. stearoyl-1-acylglycerol-3-phosphate O-acyltransferase, EC 2.3.1.51
   H+ + strcoa + 1-octadecanoyl-sn-glycerol 3-phosphate => CoA + 1,2-dioctadecanoyl-sn-glycerol 3-phosphate  (cytosol)
   Genes: CP033092_2_4424 or CP033092_2_689

26. glycerol-3-phosphate acyltransferase (C18:1), EC 2.3.1.15
   H+ + Glycerol-3-phosphate + Octadecenoyl-ACP => ACP + 1-octadec-11-enoyl-sn-glycerol 3-phosphate  (cytosol)
   Genes: CP033092_2_4241 or CP033092_2_641

27. 1-octadec-7-enoyl-sn-glycerol 3-phosphate O-acyltransferase (n-C18:1), EC 2.3.1.51
   Octadecenoyl-ACP + 1-octadec-11-enoyl-sn-glycerol 3-phosphate => ACP + 1,2-dioctadec-11-enoyl-sn-glycerol 3-phosphate  (cytosol)
   Genes: CP033092_2_4424 or CP033092_2_689

28. CDP-diacylglycerol synthetase (n-C18:1), EC 2.7.7.41
   CTP + 1,2-dioctadec-11-enoyl-sn-glycerol 3-phosphate => PPi + H+ + CDP-1,2-dioctadec-11-enoylglycerol  (cytosol)
   Genes: CP033092_2_2422 or CP033092_2_3594

29. myristoyl-glycerol-3-phosphate O-acyltransferase, EC 2.3.1.15
   Glycerol-3-phosphate + Myristoyl-CoA => CoA + 1-tetradecanoyl-sn-glycerol 3-phosphate  (cytosol)
   Genes: CP033092_2_4241 or CP033092_2_641

30. acyl-CoA:sn-glycerol-3-phosphate 1-O-acyltransferase, EC 2.3.1.15
   Glycerol-3-phosphate + strcoa => CoA + 1-octadecanoyl-sn-glycerol 3-phosphate  (cytosol)
   Genes: CP033092_2_4241 or CP033092_2_641

31. isoheptadecanoyl-glycerol-3-phosphate O-acyltransferase, EC 2.3.1.15
   Glycerol-3-phosphate + fa11coa => CoA + 1-isoheptadecanoyl-sn-glycerol 3-phosphate  (cytosol)
   Genes: CP033092_2_4241 or CP033092_2_641

32. isoheptadecanoyl-1-acylglycerol-3-phosphate O-acyltransferase, EC 2.3.1.51
   fa11coa + 1-isoheptadecanoyl-sn-glycerol 3-phosphate => H+ + CoA + 1,2-diisoheptadecanoyl-sn-glycerol 3-phosphate  (cytosol)
   Genes: CP033092_2_4424 or CP033092_2_689

33. isoheptadecanoyl-phosphatidate cytidylyltransferase, EC 2.7.7.41
   CTP + 1,2-diisoheptadecanoyl-sn-glycerol 3-phosphate <=> PPi + H+ + CDP-1,2-diisoheptadecanoylglycerol  (cytosol)
   Genes: CP033092_2_2422 or CP033092_2_3594

34. anteisoheptadecanoyl-glycerol-3-phosphate O-acyltransferase, EC 2.3.1.15
   Glycerol-3-phosphate + fa12coa => CoA + 1-anteisoheptadecanoyl-sn-glycerol 3-phosphate  (cytosol)
   Genes: CP033092_2_4241 or CP033092_2_641

35. anteisoheptadecanoyl-1-acylglycerol-3-phosphate O-acyltransferase, EC 2.3.1.51
   fa12coa + 1-anteisoheptadecanoyl-sn-glycerol 3-phosphate => H+ + CoA + 1,2-dianteisoheptadecanoyl-sn-glycerol 3-phosphate  (cytosol)
   Genes: CP033092_2_4424 or CP033092_2_689

36. anteisoheptadecanoyl-phosphatidate cytidylyltransferase, EC 2.7.7.41
   CTP + 1,2-dianteisoheptadecanoyl-sn-glycerol 3-phosphate <=> PPi + H+ + CDP-1,2-dianteisoheptadecanoylglycerol  (cytosol)
   Genes: CP033092_2_2422 or CP033092_2_3594

37. isotetradecanoyl-glycerol-3-phosphate O-acyltransferase, EC 2.3.1.15
   Glycerol-3-phosphate + fa1coa => CoA + 1-isotetradecanoyl-sn-glycerol 3-phosphate  (cytosol)
   Genes: CP033092_2_4241 or CP033092_2_641

38. isotetradecanoyl-1-acylglycerol-3-phosphate O-acyltransferase, EC 2.3.1.51
   fa1coa + 1-isotetradecanoyl-sn-glycerol 3-phosphate => H+ + CoA + 1,2-diisotetradecanoyl-sn-glycerol 3-phosphate  (cytosol)
   Genes: CP033092_2_4424 or CP033092_2_689

39. isotetradecanoyl-phosphatidate cytidylyltransferase, EC 2.7.7.41
   CTP + 1,2-diisotetradecanoyl-sn-glycerol 3-phosphate <=> PPi + H+ + CDP-1,2-diisotetradecanoylglycerol  (cytosol)
   Genes: CP033092_2_2422 or CP033092_2_3594

40. isopentadecanoyl-glycerol-3-phosphate O-acyltransferase, EC 2.3.1.15
   Glycerol-3-phosphate + fa3coa => CoA + 1-isopentadecanoyl-sn-glycerol 3-phosphate  (cytosol)
   Genes: CP033092_2_4241 or CP033092_2_641

41. isopentadecanoyl-1-acylglycerol-3-phosphate O-acyltransferase, EC 2.3.1.51
   fa3coa + 1-isopentadecanoyl-sn-glycerol 3-phosphate => H+ + CoA + 1,2-diisopentadecanoyl-sn-glycerol 3-phosphate  (cytosol)
   Genes: CP033092_2_4424 or CP033092_2_689

42. isopentadecanoyl-phosphatidate cytidylyltransferase, EC 2.7.7.41
   CTP + 1,2-diisopentadecanoyl-sn-glycerol 3-phosphate <=> PPi + H+ + CDP-1,2-diisopentadecanoylglycerol  (cytosol)
   Genes: CP033092_2_2422 or CP033092_2_3594

43. anteisopentadecanoyl-glycerol-3-phosphate O-acyltransferase, EC 2.3.1.15
   Glycerol-3-phosphate + fa4coa => CoA + 1-anteisopentadecanoyl-sn-glycerol 3-phosphate  (cytosol)
   Genes: CP033092_2_4241 or CP033092_2_641

44. anteisopentadecanoyl-1-acylglycerol-3-phosphate O-acyltransferase, EC 2.3.1.51
   fa4coa + 1-anteisopentadecanoyl-sn-glycerol 3-phosphate => H+ + CoA + 1,2-dianteisopentadecanoyl-sn-glycerol 3-phosphate  (cytosol)
   Genes: CP033092_2_4424 or CP033092_2_689

45. anteisopentadecanoyl-phosphatidate cytidylyltransferase, EC 2.7.7.41
   CTP + 1,2-dianteisopentadecanoyl-sn-glycerol 3-phosphate <=> PPi + H+ + CDP-1,2-dianteisopentadecanoylglycerol  (cytosol)
   Genes: CP033092_2_2422 or CP033092_2_3594

46. isohexadecanoyl-glycerol-3-phosphate O-acyltransferase, EC 2.3.1.15
   Glycerol-3-phosphate + fa6coa => CoA + 1-isohexadecanoyl-sn-glycerol 3-phosphate  (cytosol)
   Genes: CP033092_2_4241 or CP033092_2_641

47. isohexadecanoyl-1-acylglycerol-3-phosphate O-acyltransferase, EC 2.3.1.51
   fa6coa + 1-isohexadecanoyl-sn-glycerol 3-phosphate => H+ + CoA + 1,2-diisohexadecanoyl-sn-glycerol 3-phosphate  (cytosol)
   Genes: CP033092_2_4424 or CP033092_2_689

48. isohexadecanoyl-phosphatidate cytidylyltransferase, EC 2.7.7.41
   CTP + 1,2-diisohexadecanoyl-sn-glycerol 3-phosphate <=> PPi + H+ + CDP-1,2-diisohexadecanoylglycerol  (cytosol)
   Genes: CP033092_2_2422 or CP033092_2_3594

49. palmitoyl-1-acylglycerol-3-phosphate O-acyltransferase, EC 2.3.1.51
   Palmitoyl-CoA + 1-hexadecanoyl-sn-glycerol 3-phosphate => CoA + 1,2-dihexadecanoyl-sn-glycerol 3-phosphate  (cytosol)
   Genes: CP033092_2_4424 or CP033092_2_689

50. sn-Glycerol-3-phosphate:NADP+ 2-oxidoreductase, EC 1.1.1.94
   H+ + NADPH + Glycerone-phosphate => NADP + Glycerol-3-phosphate  (cytosol)
   Genes: CP033092_2_96
   KEGG R00844; MetaNetX MNXR99877

51. CDP-2-O-(3'-hydroxy)geranyl-3-O-geranyl-sn-glycerol synthase, EC 2.7.7.41
   CTP + 2-O-(3’-hydroxy)geranyl-3-O-geranyl-sn-glycerol => PPi + CDP-2-O-(3’-hydroxy)geranyl-3-O-geranyl-sn-glycerol  (cytosol)
   Genes: CP033092_2_2422 or CP033092_2_3594